Arginine and proline metabolism in Olsenella profusa F019501
Subsystem of AGORA 1.03 Olsenella profusa F019501, a genome-scale metabolic model of Olsenella profusa F019501. It holds 17 reactions and 22 genes.

1. acetylornithine transaminase (ACOTA), EC 2.6.1.11
   N(2)-acetyl-L-ornithine + 2-Oxoglutarate ⇌ 2-acetamido-5-oxopentanoate + L-glutamate(1-)  (cytosol)
   Genes: g.207382.CDS.503

2. glutamate 5-kinase (GLU5K), EC 2.7.2.11
   ATP + L-glutamate(1-) → ADP + L-Glutamate 5-phosphate  (cytosol)
   Genes: g.207382.CDS.1186

3. Glutamate-5-semialdehyde dehydrogenase, reversible (G5SDr)
   L-Glutamate 5-phosphate + H+ + NADPH ⇌ L-Glutamate 5-semialdehyde + NADP+ + phosphate  (cytosol)
   Genes: g.207382.CDS.944

4. ornithine transacetylase (ORNTAC), EC 2.3.1.35
   N(2)-acetyl-L-ornithine + L-glutamate(1-) ⇌ N-acetyl-L-glutamate(2-) + Ornithine  (cytosol)
   Genes: g.207382.CDS.281

5. acetylglutamate kinase (ACGK), EC 2.7.2.8
   N-acetyl-L-glutamate(2-) + ATP → N-acetyl-L-gamma-glutamyl phosphate(3-) + ADP  (cytosol)
   Genes: g.207382.CDS.682 or g.207382.CDS.682

6. Arginine deiminase (ARGDA)
   L-argininium(1+) + H2O → L-citrulline + Ammonium  (cytosol)
   Genes: g.207382.CDS.1592 or g.207382.CDS.1592

7. Carbamate kinase (CBMKr), EC 2.7.2.2
   ATP + CO2 + Ammonium ⇌ ADP + Carbamoyl phosphate + 2 H+  (cytosol)
   Genes: g.207382.CDS.435 or g.207382.CDS.24

8. L-Erythro-4-Hydroxyglutamate:2-Oxoglutarate Aminotransferase (EHGLAT), EC 2.6.1.23
   2-Oxoglutarate + erythro-4-hydroxy-L-glutamate(1-) → 4-hydroxy-2-oxoglutarate(2-) + L-glutamate(1-)  (cytosol)
   Genes: g.207382.CDS.884 or g.207382.CDS.1978 or g.207382.CDS.2224 or g.207382.CDS.2209 or g.207382.CDS.1039

9. 2-dehydro-3-deoxy-phosphogluconate aldolase (DDPGA), EC 4.1.3.16, 4.1.3.42
   4-hydroxy-2-oxoglutarate(2-) ⇌ glyoxylate + pyruvate  (cytosol)
   Genes: ((g.207382.CDS.1323 or g.207382.CDS.1194 or g.207382.CDS.1968 or g.207382.CDS.843) and (g.207382.CDS.1968 or g.207382.CDS.843 or g.207382.CDS.1194 or g.207382.CDS.1323)) or (g.207382.CDS.843 or g.207382.CDS.1968 or g.207382.CDS.1194 or g.207382.CDS.1323)

10. gamma-glutamyl-gamma aminobutyric acid dehydrogenase (GGGABADr), EC 1.2.1.-
   gamma-glutamyl-gamma-butyraldehyde + H2O + NADP+ ⇌ gamma-glutamyl-gamma aminobutyric acid + 2 H+ + NADPH  (cytosol)
   Genes: g.207382.CDS.1405

11. Gamma-glutamyl-gamma aminobutyric acid dehydrogenase, NAD (GGGABARr)
   gamma-glutamyl-gamma-butyraldehyde + H2O + NAD+ ⇌ gamma-glutamyl-gamma aminobutyric acid + 2 H+ + NADH  (cytosol)
   Genes: g.207382.CDS.1405

12. methylthioadenosine nucleosidase (MTAN), EC 3.2.2.16, 3.2.2.9
   5-Methylthioadenosine + H2O → 5-Methylthio-D-ribose + Adenine  (cytosol)
   Genes: g.207382.CDS.528 and g.207382.CDS.528

13. 5-methylthioribose kinase (MTRK), EC 2.7.1.100
   5-Methylthio-D-ribose + ATP → 5-Methylthio-5-deoxy-D-ribose 1-phosphate + ADP + H+  (cytosol)
   Genes: g.207382.CDS.271

14. 5-Methylthioribose-1-Phosphate Isomerase (MTRI), EC 5.3.1.23
   5-Methylthio-5-deoxy-D-ribose 1-phosphate ⇌ 5-Methylthio-5-deoxy-D-ribulose 1-phosphate  (cytosol)
   Genes: g.207382.CDS.743

15. L-ProlineNADP+ 5-oxidoreductase (P5CRyr)
   NADP+ + L-proline ⇌ 1-Pyrroline-5-carboxylate + 2 H+ + NADPH  (cytosol)
   Genes: g.207382.CDS.1075

16. L-ProlineNAD+ 5-Oxidoreductase (PRO1x), EC 1.5.1.2, 1.5.99.8
   NAD+ + L-proline → 1-Pyrroline-5-carboxylate + 2 H+ + NADH  (cytosol)
   Genes: g.207382.CDS.1075

17. Succinylarginine dihydrolase (SADH), EC 3.5.3.23
   2 H2O + 2 H+ + N2-Succinyl-L-arginine → CO2 + 2 Ammonium + N2-Succinyl-L-ornithine  (cytosol)
   Genes: g.207382.CDS.1592

Genes: g.207382.CDS.682, g.207382.CDS.503, g.207382.CDS.1592, g.207382.CDS.435, g.207382.CDS.24, g.207382.CDS.1323, g.207382.CDS.1194, g.207382.CDS.1968, g.207382.CDS.843, g.207382.CDS.884, g.207382.CDS.1978, g.207382.CDS.2224, g.207382.CDS.2209, g.207382.CDS.1039, g.207382.CDS.944, g.207382.CDS.1405, g.207382.CDS.1186, g.207382.CDS.528, g.207382.CDS.743, g.207382.CDS.271, g.207382.CDS.281, g.207382.CDS.1075